# Ubiquinone and other terpenoid-quinone biosynthesis - Mannheimia haemolytica M42548
KEGG pathway mhx00130
Organism: Mannheimia haemolytica M42548 (Prokaryotes > Bacteria > other Gammaproteobacteria > Mannheimia)
Derived from the reference map by orthology, which does not show that the pathway is active here.
Class: Metabolism > Metabolism of cofactors and vitamins

Ubiquinone (UQ), also called coenzyme Q, and plastoquinone (PQ) are electron carriers in oxidative phosphorylation and photosynthesis, respectively. The quinoid nucleus of ubiquinone is derived from the shikimate pathway; 4-hydroxybenzoate is directly formed from chorismate in bacteria, while it can be formed from either chorismate or tyrosine in yeast. The following biosynthesis of terpenoid moiety involves reactions of prenylation, decarboxylation, and three hydroxylations alternating with three methylations. The order of these reactions are somewhat different between bacteria and yeast. Phylloquinone (vitamin K1), menaquinone (vitamin K2), and tocopherol (vitamin E) are fat-soluble vitamins. Phylloquinone is a compound present in all photosynthetic plants serving as a cofactor for photosystem I-mediated electron transport. Menaquinone is an obligatory component of the electron-transfer pathway in bacteria.

## Menaquinone biosynthesis, chorismate (+ polyprenyl-PP) => menaquinol (module M00116, complete in this genome)
1. Chorismate <=> Isochorismate (R01717, EC 5.4.4.2). Catalysed by menaquinone-specific isochorismate synthase: menF (MHH_c26740).
2. Isochorismate => 2-Succinyl-5-enolpyruvyl-6-hydroxy-3-cyclohexene-1-carboxylate. Isochorismate + 2-Oxoglutarate <=> 2-Succinyl-5-enolpyruvyl-6-hydroxy-3-cyclohexene-1-carboxylate + CO2 (R08165, EC 2.2.1.9). Catalysed by 2-succinyl-5-enolpyruvyl-6-hydroxy-3-cyclohexene-1-carboxylate synthase: menD (MHH_c08360).
3. 2-Succinyl-5-enolpyruvyl-6-hydroxy-3-cyclohexene-1-carboxylate => (1R,6R)-6-Hydroxy-2-succinylcyclohexa-2,4-diene-1-carboxylate. 2-Succinyl-5-enolpyruvyl-6-hydroxy-3-cyclohexene-1-carboxylate <=> (1R,6R)-6-Hydroxy-2-succinylcyclohexa-2,4-diene-1-carboxylate + Pyruvate (R08166, EC 4.2.99.20). Catalysed by 2-succinyl-6-hydroxy-2,4-cyclohexadiene-1-carboxylate synthase: menH (MHH_c08350).
4. (1R,6R)-6-Hydroxy-2-succinylcyclohexa-2,4-diene-1-carboxylate => 2-Succinylbenzoate. 2-Succinylbenzoate + H2O <=> (1R,6R)-6-Hydroxy-2-succinylcyclohexa-2,4-diene-1-carboxylate (R04031, EC 4.2.1.113). Catalysed by o-succinylbenzoate synthase: menC (MHH_c13840).
5. 2-Succinylbenzoate => 2-Succinylbenzoyl-CoA. ATP + 2-Succinylbenzoate + CoA <=> AMP + Diphosphate + 2-Succinylbenzoyl-CoA (R04030, EC 6.2.1.26). Catalysed by o-succinylbenzoate---CoA ligase: menE (MHH_c23630).
6. 2-Succinylbenzoyl-CoA <=> 1,4-Dihydroxy-2-naphthoyl-CoA. 2-Succinylbenzoyl-CoA <=> 1,4-Dihydroxy-2-naphthoyl-CoA + H2O (R07263, EC 4.1.3.36). Catalysed by naphthoate synthase: menB (MHH_c02110).
7. 1,4-Dihydroxy-2-naphthoyl-CoA => 1,4-Dihydroxy-2-naphthoate. 1,4-Dihydroxy-2-naphthoyl-CoA + H2O <=> 1,4-Dihydroxy-2-naphthoate + CoA (R07262, EC 3.1.2.28). Catalysed by 1,4-dihydroxy-2-naphthoyl-CoA hydrolase: MHH_c04030.
8. 1,4-Dihydroxy-2-naphthoate + all-trans-Polyprenyl diphosphate => Demethylmenaquinol. all-trans-Polyprenyl diphosphate + 1,4-Dihydroxy-2-naphthoate <=> Demethylmenaquinol + Diphosphate + CO2 (R10757, EC 2.5.1.74). Catalysed by 1,4-dihydroxy-2-naphthoate polyprenyltransferase: menA (MHH_c09890).
9. Demethylmenaquinol => Menaquinol. Demethylmenaquinol + S-Adenosyl-L-methionine <=> Menaquinol + S-Adenosyl-L-homocysteine (R09736, EC 2.1.1.163). Catalysed by demethylmenaquinone methyltransferase / 2-methoxy-6-polyprenyl-1,4-benzoquinol methylase: ubiE (MHH_c02070).

## Ubiquinone biosynthesis, prokaryotes, chorismate (+ polyprenyl-PP) => ubiquinol (module M00117, complete in this genome)
1. Chorismate <=> 4-Hydroxybenzoate. 4-Hydroxybenzoate + Pyruvate <=> Chorismate (R01302, EC 4.1.3.40). Catalysed by chorismate lyase: MHH_c05190.
2. 4-Hydroxybenzoate + all-trans-Polyprenyl diphosphate => 4-Hydroxy-3-polyprenylbenzoate. all-trans-Polyprenyl diphosphate + 4-Hydroxybenzoate <=> 4-Hydroxy-3-polyprenylbenzoate + Diphosphate (R05000, EC 2.5.1.39). Catalysed by 4-hydroxybenzoate polyprenyltransferase: ubiA (MHH_c23820).
3. 4-Hydroxy-3-polyprenylbenzoate => 2-Polyprenylphenol. 2-Polyprenylphenol + CO2 <=> 4-Hydroxy-3-polyprenylbenzoate (R04985, EC 4.1.1.98). Catalysed by 4-hydroxy-3-polyprenylbenzoate decarboxylase: ubiD (MHH_c00650); flavin prenyltransferase: ubiX (MHH_c21480).
4. 2-Polyprenylphenol => 2-Polyprenyl-6-hydroxyphenol. 2-Polyprenylphenol + NADPH + H+ + Oxygen <=> 2-Polyprenyl-6-hydroxyphenol + NADP+ + H2O (R08768, EC 1.14.13.240). Catalysed by 2-polyprenylphenol 6-hydroxylase: visC (MHH_c28040).
5. 2-Polyprenyl-6-hydroxyphenol => 2-Polyprenyl-6-methoxyphenol. 2-Polyprenyl-6-hydroxyphenol + S-Adenosyl-L-methionine <=> 2-Polyprenyl-6-methoxyphenol + S-Adenosyl-L-homocysteine (R08769, EC 2.1.1.222). Catalysed by 2-polyprenyl-6-hydroxyphenyl methylase / 3-demethylubiquinone-9 3-methyltransferase: ubiG (MHH_c12910).
6. 2-Polyprenyl-6-methoxyphenol => 2-Methoxy-6-all-trans-polyprenyl-1,4-benzoquinol. 2-Polyprenyl-6-methoxyphenol + Oxygen <=> 2-Methoxy-6-all-trans-polyprenyl-1,4-benzoquinol + H2O (R12658, EC 1.14.13.-). Catalysed by 2-octaprenyl-6-methoxyphenol hydroxylase: ubiH (MHH_c13340).
7. 2-Methoxy-6-all-trans-polyprenyl-1,4-benzoquinol => 5-Methoxy-2-methyl-3-(all-trans-polyprenyl)benzene-1,4-diol. S-Adenosyl-L-methionine + 2-Methoxy-6-all-trans-polyprenyl-1,4-benzoquinol <=> S-Adenosyl-L-homocysteine + 5-Methoxy-2-methyl-3-(all-trans-polyprenyl)benzene-1,4-diol (R09737, EC 2.1.1.201). Catalysed by demethylmenaquinone methyltransferase / 2-methoxy-6-polyprenyl-1,4-benzoquinol methylase: ubiE.
8. 5-Methoxy-2-methyl-3-(all-trans-polyprenyl)benzene-1,4-diol => 3-Demethylubiquinol. 5-Methoxy-2-methyl-3-(all-trans-polyprenyl)benzene-1,4-diol + Reduced acceptor + Oxygen <=> 3-Demethylubiquinol + Acceptor + H2O (R12067, EC 1.14.99.60). Catalysed by 3-demethoxyubiquinol 3-hydroxylase: ubiF (MHH_c08140).
9. 3-Demethylubiquinol => Ubiquinol. S-Adenosyl-L-methionine + 3-Demethylubiquinol <=> S-Adenosyl-L-homocysteine + Ubiquinol (R12657, EC 2.1.1.64). Catalysed by 2-polyprenyl-6-hydroxyphenyl methylase / 3-demethylubiquinone-9 3-methyltransferase: ubiG.

## Further reactions
- Phylloquinone => Phylloquinol. Phylloquinone + NADH + H+ <=> Phylloquinol + NAD+ (R03816, EC 1.6.5.2). Catalysed by NAD(P)H dehydrogenase (quinone): MHH_c08860.
- Links 2-Polyprenyl-3-methyl-6-methoxy-1,4-benzoquinone and 2-Polyprenyl-3-methyl-5-hydroxy-6-methoxy-1,4-benzoquinone. 2-Polyprenyl-3-methyl-6-methoxy-1,4-benzoquinone + Reduced acceptor + Oxygen <=> 2-Polyprenyl-3-methyl-5-hydroxy-6-methoxy-1,4-benzoquinone + Acceptor + H2O (R08775, EC 1.14.13.-). Catalysed by 3-demethoxyubiquinol 3-hydroxylase: ubiF.
- Menaquinone => Menaquinol. Menaquinone + H+ + NADH <=> Menaquinol + NAD+ (R02964, EC 1.6.5.2). Catalysed by NAD(P)H dehydrogenase (quinone): MHH_c08860.
- 2-Polyprenyl-6-methoxyphenol + Oxygen <=> 2-Polyprenyl-6-methoxy-1,4-benzoquinone + H2O (R08773, EC 1.14.13.-). Catalysed by 2-octaprenyl-6-methoxyphenol hydroxylase: ubiH.
- 2-Polyprenyl-6-methoxy-1,4-benzoquinone + S-Adenosyl-L-methionine <=> 2-Polyprenyl-3-methyl-6-methoxy-1,4-benzoquinone + S-Adenosyl-L-homocysteine (R08774). Catalysed by demethylmenaquinone methyltransferase / 2-methoxy-6-polyprenyl-1,4-benzoquinol methylase: ubiE.

## Compounds on the reference map, across all species
L-Tyrosine; 4-Hydroxybenzoate; p-Coumaroyl-CoA; Chorismate; Geranyl diphosphate; Geranylgeranyl diphosphate; Ubiquinol; trans-Cinnamate; Homogentisate; 4-Coumarate; Menaquinone; Isochorismate; 3-(4-Hydroxyphenyl)pyruvate; Phylloquinone; alpha-Tocopherol; gamma-Tocopherol; 2-Succinylbenzoate; 4-Hydroxybenzoyl-CoA; 2-Succinylbenzoyl-CoA; Phylloquinol; 1,4-Dihydroxy-2-naphthoate; (R)-3-(4-Hydroxyphenyl)lactate; 4-(beta-D-Glucosyloxy)benzoate; all-trans-Nonaprenyl diphosphate; Phytyl diphosphate; 2-Polyprenylphenol; (1R,6R)-6-Hydroxy-2-succinylcyclohexa-2,4-diene-1-carboxylate; Menaquinol; all-trans-Polyprenyl diphosphate; 4-Hydroxy-3-polyprenylbenzoate; Vitamin K1 epoxide; Spirodilactone; Geranylhydroquinone; 2-Phytyl-1,4-naphthoquinone; delta-Tocopherol; beta-Tocopherol; alpha-Tocotrienol; beta-Tocotrienol; gamma-Tocotrienol; delta-Tocotrienol; 1,4-Dihydroxy-2-naphthoyl-CoA; 2-Methyl-6-phytylquinol; 2,3-Dimethyl-5-phytylquinol; 2-Succinyl-5-enolpyruvyl-6-hydroxy-3-cyclohexene-1-carboxylate; Plastoquinol-9; Futalosine; Dehypoxanthine futalosine; Cyclic dehypoxanthine futalosine; 1,4-Dihydroxy-6-naphthoate; Shikonin; 2-Polyprenyl-6-hydroxyphenol; 2-Polyprenyl-6-methoxyphenol; 3,4-Dihydroxy-5-polyprenylbenzoate; 3-Methoxy-4-hydroxy-5-polyprenylbenzoate; 2-Methyl-6-solanyl-1,4-benzoquinol; Geranyl-hydroxybenzoate; 3''-Hydroxy-geranylhydroquinone; Deoxyshikonin; Dihydroechinofuran; Dihydroshikonofuran; Demethylmenaquinol; 2-Methoxy-6-all-trans-polyprenyl-1,4-benzoquinol; 5-Methoxy-2-methyl-3-(all-trans-polyprenyl)benzene-1,4-diol; 2,3-Epoxymenaquinone; 6-Geranylgeranyl-2-methylbenzene-1,4-diol; 6-Geranylgeranyl-2,3-dimethylbenzene-1,4-diol; 3-[(1-Carboxyvinyl)oxy]benzoate; 6-Amino-6-deoxyfutalosine; Demethylphylloquinol; 3-Demethylubiquinol; 2-Carboxy-1,4-naphthoquinone

## Modules complete in this genome
- Menaquinone biosynthesis, chorismate (+ polyprenyl-PP) => menaquinol (M00116)
- Ubiquinone biosynthesis, prokaryotes, chorismate (+ polyprenyl-PP) => ubiquinol (M00117)

## Related pathways
- Oxidative phosphorylation; Phenylalanine, tyrosine and tryptophan biosynthesis; Terpenoid backbone biosynthesis
